MetaCyc:palmitate biosynthesis III in an organism or community that the file does not name
Subsystem of Model Exported from COBRA Toolbox (emilpaulitz/PCM), a genome-scale metabolic model of an organism or community that the file does not name. It holds 4 reactions and 2 genes.

reaction | equation | compartment | EC | gene rule | PMID
long chain fatty acyl-CoA synthetase | Adenosine 5-triphosphate [chloroplast] + CoA [chloroplast] + [FA0101] FA 16:0 [outerChloroplastEnvelopeMembrane] → Diphosphate, Pyrophosphate [chloroplast] + Adenosine 5-monophosphate [chloroplast] + [FA0705] CoA 16:0 [Palmitoyl-CoA] [outerChloroplastEnvelopeMembrane] | several | 6.2.1.3 | lcl_OU466859.2_prot_CAH2052536.1_935 or lcl_OU466861.1_prot_CAH2067744.1_2858 | -
long chain fatty acyl-CoA synthetase | Adenosine 5-triphosphate [chloroplast] + CoA [chloroplast] + [FA0101] FA 16:1(7Z) [chloroplastMembrane] → Diphosphate, Pyrophosphate [chloroplast] + Adenosine 5-monophosphate [chloroplast] + [FA0705] CoA 16:1(7Z) [cis-hexadec-7-enoyl-CoA] [chloroplastMembrane] | several | 6.2.1.3 | lcl_OU466859.2_prot_CAH2052536.1_935 or lcl_OU466861.1_prot_CAH2067744.1_2858 | -
long chain fatty acyl-CoA synthetase | Adenosine 5-triphosphate [chloroplast] + CoA [chloroplast] + [FA0101] FA 16:2(7Z,10Z) [chloroplastMembrane] → Diphosphate, Pyrophosphate [chloroplast] + Adenosine 5-monophosphate [chloroplast] + [FA0705] CoA 16:2(7Z,10Z) [(7Z,10Z)-Hexadecadienoyl-CoA] [chloroplastMembrane] | several | 6.2.1.3 | lcl_OU466859.2_prot_CAH2052536.1_935 or lcl_OU466861.1_prot_CAH2067744.1_2858 | -
long chain fatty acyl-CoA synthetase | Adenosine 5-triphosphate [chloroplast] + CoA [chloroplast] + [FA0101] FA 16:3(7Z,10Z,13Z) [chloroplastMembrane] → Diphosphate, Pyrophosphate [chloroplast] + Adenosine 5-monophosphate [chloroplast] + [FA0705] CoA 16:3(7Z,10Z,13Z) [(7Z,10Z,13Z)-Hexadecatrienoyl-CoA] [chloroplastMembrane] | several | 6.2.1.3 | lcl_OU466859.2_prot_CAH2052536.1_935 or lcl_OU466861.1_prot_CAH2067744.1_2858 | -